outputC (diCenzo-GC/Tn-Core): Ubiquinone and other terpenoid-quinone biosynthesis
Organism: an organism or community that the file does not name
10 reactions and 7 genes.
The model file names no subsystems; reactions are grouped by the subsystem or pathway that their identifiers have in BiGG, VMH, KEGG or MetaCyc, so a group may be only a fragment of its pathway.

1. L-Tyrosine:2-oxoglutarate aminotransferase, EC 2.6.1.1, 2.6.1.5, 2.6.1.57
   2-Oxoglutarate + L-Tyrosine ⇌ L-Glutamate + p-hydroxyphenylpyruvate  (cytosol)
   Genes: smc00385

2. 4-Hydroxyphenylpyruvate:oxygen oxidoreductase, EC 1.13.11.27
   O2 + p-hydroxyphenylpyruvate → CO2 + Homogentisate  (cytosol)
   Genes: smc03211

3. rxn03397_c0, EC 2.1.1.201
   S-Adenosyl-L-methionine + 2-Octaprenyl-6-methoxy-1,4-benzoquinone → H+ + S-Adenosyl-homocysteine + 2-Octaprenyl-3-methyl-6-methoxy-1,4-benzoquinone  (cytosol)
   Genes: smc01155

4. 2-Octaprenyl-3-methyl-6-methoxy-1,4-benzoquinone ,NADPH2:oxygen, EC 1.14.13.-
   NADPH + O2 + 2-Octaprenyl-3-methyl-6-methoxy-1,4-benzoquinone → H2O + NADP + 2-Octaprenyl-3-methyl-5-hydroxy-6-methoxy-1,4-benzoquinone  (cytosol)
   Genes: unknown gene

5. 3-demethylubiquinone-9 3-o-methyltransferase, EC 2.1.1.64
   S-Adenosyl-L-methionine + 2-Octaprenyl-3-methyl-5-hydroxy-6-methoxy-1,4-benzoquinone → Ubiquinone-8 + S-Adenosyl-homocysteine  (cytosol)
   Genes: smc02440

6. chorismate pyruvate-lyase (4-hydroxybenzoate-forming), EC 4.1.3.40
   Chorismate → Pyruvate + 4-Hydroxybenzoate  (cytosol)
   Genes: unknown gene

7. Hydroxybenzoate octaprenyltransferase, EC 2.5.1.-, 2.5.1.39
   4-Hydroxybenzoate + Farnesylfarnesylgeraniol → PPi + 3-Octaprenyl-4-hydroxybenzoate  (cytosol)
   Genes: smc00988

8. Octaprenyl-hydroxybenzoate decarboxylase, EC 4.1.1.-
   H+ + 3-Octaprenyl-4-hydroxybenzoate → CO2 + 2-Octaprenylphenol  (cytosol)
   Genes: smb20136

9. rxn03394, EC 1.14.13.-
   H+ + NADPH + O2 + 2-Octaprenylphenol → H2O + NADP + 2-Octaprenyl-6-hydroxyphenol  (cytosol)
   Genes: smc01156

10. 2-octaprenyl-6-hydroxyphenol methylase, EC 2.1.1.222
   S-Adenosyl-L-methionine + 2-Octaprenyl-6-hydroxyphenol → H+ + S-Adenosyl-homocysteine + 2-Octaprenyl-6-methoxyphenol  (cytosol)
   Genes: smc02440